Glycine, serine and threonine metabolism in Bartonella quintana RM-11
Subsystem of KBase model GCF_000294715.1, a genome-scale metabolic model of Bartonella quintana RM-11. It holds 15 reactions and 11 genes.
The model file names no subsystems; reactions are grouped by the subsystem or pathway that their identifiers have in BiGG, VMH, KEGG or MetaCyc, so a group may be only a fragment of its pathway.

1. ATP:L-aspartate 4-phosphotransferase, EC 2.7.2.4
   ATP + L-Aspartate ⇌ ADP + 4-Phospho-L-aspartate  (cytosol)
   Genes: RM11_RS01530

2. L-Aspartate-4-semialdehyde:NADP+ oxidoreductase (phosphorylating), EC 1.2.1.11
   NADPH + H+ + 4-Phospho-L-aspartate → NADP + Phosphate + L-Aspartate4-semialdehyde  (cytosol)
   Genes: RM11_RS05035

3. L-Homoserine:NAD+ oxidoreductase, EC 1.1.1.3
   NAD + L-Homoserine ⇌ NADH + H+ + L-Aspartate4-semialdehyde  (cytosol)
   Genes: RM11_RS05065

4. L-Homoserine:NADP+ oxidoreductase, EC 1.1.1.3
   NADP + L-Homoserine ⇌ NADPH + H+ + L-Aspartate4-semialdehyde  (cytosol)
   Genes: RM11_RS05065

5. glycine:oxygen oxidoreductase (deaminating), EC 1.4.3.19, 1.4.3.2, 1.4.3.3
   H2O + O2 + Glycine → NH3 + H2O2 + Glyoxalate  (cytosol)
   Genes: RM11_RS02105

6. 3-Phosphoserine:2-oxoglutarate aminotransferase, EC 2.6.1.52
   2-Oxoglutarate + phosphoserine ⇌ L-Glutamate + 3-Phosphonooxypyruvate  (cytosol)
   Genes: RM11_RS01380

7. ATP:L-homoserine O-phosphotransferase, EC 2.7.1.39
   ATP + L-Homoserine → ADP + H+ + O-Phospho-L-homoserine  (cytosol)

8. O-phospho-L-homoserine phosphate-lyase (adding water;L-threonine-forming), EC 4.2.3.1, 4.2.99.2
   H2O + O-Phospho-L-homoserine → Phosphate + L-Threonine  (cytosol)
   Genes: RM11_RS01890

9. L-threonine ammonia-lyase (2-oxobutanoate-forming), EC 4.3.1.19
   L-Threonine → NH3 + 2-Oxobutyrate  (cytosol)

10. L-serine ammonia-lyase, EC 4.2.1.13, 4.3.1.17, 4.3.1.19
   L-Serine ⇌ NH3 + Pyruvate  (cytosol)
   Genes: RM11_RS03555

11. dihydrolipoylprotein:NAD+ oxidoreductase, EC 1.8.1.4
   NAD + Dihydrolipolprotein ⇌ NADH + H+ + Lipoylprotein  (cytosol)
   Genes: (RM11_RS05005 and RM11_RS05010) or RM11_RS05010

12. glycine:lipoylprotein oxidoreductase (decarboxylating and acceptor-aminomethylating), EC 1.4.4.2
   Glycine + H+ + Lipoylprotein → CO2 + S-Aminomethyldihydrolipoylprotein  (cytosol)
   Genes: RM11_RS05005

13. S-aminomethyldihydrolipoylprotein:(6S)-tetrahydrofolate aminomethyltransferase (ammonia-forming), EC 2.1.2.10
   Tetrahydrofolate + S-Aminomethyldihydrolipoylprotein → NH3 + 5-10-Methylenetetrahydrofolate + Dihydrolipolprotein  (cytosol)
   Genes: RM11_RS05015 and RM11_RS05010

14. 5,10-Methylenetetrahydrofolate:glycine hydroxymethyltransferase, EC 2.1.2.1
   H2O + Glycine + 5-10-Methylenetetrahydrofolate ⇌ L-Serine + Tetrahydrofolate  (cytosol)
   Genes: RM11_RS02745

15. L-serine hydro-lyase [adding 1-C-(indol-3-yl)glycerol 3-phosphate; L-tryptophan and glyceraldehyde-3-phosphate-forming], EC 4.2.1.20
   L-Serine + Indoleglycerol phosphate → H2O + L-Tryptophan + Glyceraldehyde3-phosphate  (cytosol)